One subsystem of AGORA2 Escherichia coli 96 0109, a genome-scale metabolic model of Escherichia coli 96 0109, version 2.01: 28 reactions and 18 genes.

1. oxidoreductase, EC 1.14.13.-
   2-Octaprenyl-3-methyl-6-methoxy-1,4-benzoquinone + NADPH + O2 -> H2O + NADP+ + 2-Octaprenyl-3-methyl-5-hydroxy-6-methoxy-1,4-benzoquinone  (cytosol)
   Genes: 1005414.3.867_16.peg

2. 3-demethylubiquinone-9 3-o-methyltransferase, EC 2.1.1.64
   S-Adenosyl-L-methionine + 2-Octaprenyl-3-methyl-5-hydroxy-6-methoxy-1,4-benzoquinone <-> S-Adenosyl-L-homocysteine + Ubiquinone-8  (cytosol)
   Genes: 1005414.3.3013_11.peg or 1005414.3.3013_11.peg

3. S-adenosylmethione,2-demthylmenaquinone methyltransferase (menaquinone 7)
   S-Adenosyl-L-homocysteine + Menaquinol 7 + NADP+ -> 2-Demethylmenaquinone 7 + S-Adenosyl-L-methionine + NADPH  (cytosol)

4. 1,4-dihydroxy-2-naphthoate polyprenyltransferase, EC 2.5.1.74
   2-Demethylmenaquinone 7 + CO2 + NADH + Diphosphate -> 1,4-Dihydroxy-2-naphthoate + all-trans-Heptaprenyl diphosphate + NAD+  (cytosol)

5. 1,4-dihydroxy-2-naphthoate octaprenyltransferase (EC 2.5.1.74)
   1,4-Dihydroxy-2-naphthoate + Phytyl diphosphate <-> CO2 + Demethylphylloquinone + H+ + Diphosphate  (cytosol)
   Genes: WP_001308187.1

6. 1,4-dihydroxy-2-naphthoate octaprenyltransferase
   1,4-Dihydroxy-2-naphthoate + all-trans-Octaprenyl diphosphate -> 2-Demethylmenaquinone 8 + CO2 + H+ + Diphosphate  (cytosol)
   Genes: 1005414.3.4864.peg

7. S-adenosylmethione:2-demthylmenaquinone methyltransferase (menaquinone 8)
   2-Demethylmenaquinone 8 + S-Adenosyl-L-methionine <-> S-Adenosyl-L-homocysteine + H+ + Menaquinone 8  (cytosol)
   Genes: 1005414.3.4760.peg

8. 1,4-dihydroxy-2-naphthoate octaprenyltransferase, EC 2.5.1.74
   1,4-Dihydroxy-2-naphthoate + H+ + all-trans-Octaprenyl diphosphate -> 2-Demethylmenaquinol 8 + CO2 + Diphosphate  (cytosol)
   Genes: WP_001308187.1

9. S-adenosylmethione:2-demthylmenaquinole methyltransferase (menaquinone 8), EC 2.1.1.163
   2-Demethylmenaquinol 8 + S-Adenosyl-L-methionine -> S-Adenosyl-L-homocysteine + H+ + Menaquinol 8  (cytosol)

10. 3-Dimethylubiquinonol 3-methyltransferase, EC 2.1.1.64
   2-Octaprenyl-3-methyl-5-hydroxy-6-methoxy-1,4-benzoquinol + S-Adenosyl-L-methionine -> S-Adenosyl-L-homocysteine + H+ + Ubiquinol-8  (cytosol)

11. 2-octaprenyl-6-hydroxyphenol methylase, EC 2.1.1.222, 2.1.1.64
   2-Octaprenyl-6-hydroxyphenol + S-Adenosyl-L-methionine -> 2-Octaprenyl-6-methoxyphenol + S-Adenosyl-L-homocysteine + H+  (cytosol)
   Genes: 1005414.3.3013_11.peg or 1005414.3.3013_11.peg

12. 2-octaprenyl-6-methoxyphenol hydroxylase, EC 1.14.13.-
   2-Octaprenyl-6-methoxyphenol + O2 -> 2-Octaprenyl-6-methoxy-1,4-benzoquinone + H2O  (cytosol)
   Genes: 1005414.3.3747.peg

13. 2-octaprenyl-6-methoxyphenol hydroxylase (anaerobic), EC 1.14.13.-
   2-Octaprenyl-6-methoxyphenol + 2 ATP + 3 H2O + NAD+ -> 2-Octaprenyl-6-methoxy-1,4-benzoquinol + 2 ADP + 3 H+ + NADH + 2 phosphate  (cytosol)

14. 2-Octaprenyl-6-methoxy-benzoquinol methylase, EC 2.1.1.201
   2-Octaprenyl-6-methoxy-1,4-benzoquinol + S-Adenosyl-L-methionine -> 2-Octaprenyl-3-methyl-6-methoxy- 1,4-benzoquinol + S-Adenosyl-L-homocysteine + H+  (cytosol)

15. 2-Octaprenyl-3-methyl-6-methoxy-1,4-benzoquinol hydroxylase (anaerobic), EC 1.14.13.-
   2-Octaprenyl-3-methyl-6-methoxy- 1,4-benzoquinol + 2 ATP + 3 H2O + NAD+ -> 2-Octaprenyl-3-methyl-5-hydroxy-6-methoxy-1,4-benzoquinol + 2 ADP + 3 H+ + NADH + 2 phosphate  (cytosol)

16. Chorismate pyruvate lyase, EC 4.1.3.40
   chorismate -> 4-hydroxybenzoate + Pyruvate  (cytosol)
   Genes: 1005414.3.4977_1.peg

17. Hydroxybenzoate octaprenyltransferase, EC 2.5.1.39
   4-hydroxybenzoate + all-trans-Octaprenyl diphosphate -> 3-Octaprenyl-4-hydroxybenzoate + Diphosphate  (cytosol)
   Genes: 1005414.3.4978_4.peg

18. Octaprenyl-hydroxybenzoate decarboxylase, EC 4.1.1.-
   3-Octaprenyl-4-hydroxybenzoate + H+ -> 2-Octaprenylphenol + CO2  (cytosol)
   Genes: 1005414.3.4768_6.peg

19. 2-Octaprenylphenol hydroxylase (anaerobic)
   2-Octaprenylphenol + 2 ATP + 3 H2O + NAD+ -> 2-Octaprenyl-6-hydroxyphenol + 2 ADP + 3 H+ + NADH + 2 phosphate  (cytosol)

20. 2 succinyl 6 hydroxy 2 4 cyclohexadiene 1 carboxylate synthase, EC 4.2.99.20, 2.2.1.9
   2-Oxoglutarate + H+ + Isochorismate <-> 2-Succinyl-6-hydroxy-2,4-cyclohexadiene-1-carboxylate + CO2 + Pyruvate  (cytosol)

21. O-succinylbenzoate-CoA synthase, EC 4.2.1.-
   2-Succinyl-6-hydroxy-2,4-cyclohexadiene-1-carboxylate -> H2O + o-Succinylbenzoate  (cytosol)
   Genes: 1005414.3.3047.peg

22. o-succinylbenzoate-CoA ligase, EC 6.2.1.26
   ATP + CoA + o-Succinylbenzoate -> AMP + Diphosphate + O-Succinylbenzoyl-CoA  (cytosol)
   Genes: 1005414.3.3046.peg

23. 1,4-dihydroxy-2-naphthoyl-CoA synthase
   H+ + O-Succinylbenzoyl-CoA -> 1,4-Dihydroxy-2-naphthoyl-CoA + H2O  (cytosol)
   Genes: BE05_RS17045

24. 1,4-dihydroxy-2-naphthoyl-CoA hydrolase
   1,4-Dihydroxy-2-naphthoyl-CoA + H2O -> CoA + 1,4-Dihydroxy-2-naphthoate + H+  (cytosol)
   Genes: 1005414.3.2377.peg

25. naphthoate synthase, EC 4.1.3.36
   O-Succinylbenzoyl-CoA -> CoA + 1,4-Dihydroxy-2-naphthoate  (cytosol)
   Genes: 1005414.3.3048.peg

26. isochorismate synthase, EC 5.4.99.6
   chorismate <-> Isochorismate  (cytosol)
   Genes: 1005414.3.790.peg or 1005414.3.3051.peg

27. 2-succinyl-5-enolpyruvyl-6-hydroxy-3-cyclohexene-1-carboxylic-acid synthase, EC 2.2.1.9
   2-Oxoglutarate + H+ + Isochorismate -> 2-Succinyl-5-enolpyruvyl-6-hydroxy-3-cyclohexene-1-carboxylate + CO2  (cytosol)
   Genes: 1005414.3.3050.peg

28. 2-succinyl-6-hydroxy-2,4-cyclohexadiene-1-carboxylate synthase, EC 4.2.99.20
   2-Succinyl-5-enolpyruvyl-6-hydroxy-3-cyclohexene-1-carboxylate -> 2-Succinyl-6-hydroxy-2,4-cyclohexadiene-1-carboxylate + Pyruvate  (cytosol)
   Genes: 1005414.3.3049.peg

Genes: 1005414.3.867_16.peg, 1005414.3.3747.peg, 1005414.3.4760.peg, 1005414.3.4977_1.peg, WP_001308187.1, 1005414.3.4864.peg, BE05_RS17045, 1005414.3.3013_11.peg, 1005414.3.4978_4.peg, 1005414.3.790.peg, 1005414.3.3051.peg, 1005414.3.2377.peg, 1005414.3.3048.peg, 1005414.3.4768_6.peg, 1005414.3.3050.peg, 1005414.3.3049.peg, 1005414.3.3046.peg, 1005414.3.3047.peg

Subsystem: Ubiquinone and other terpenoid-quinone biosynthesis